KBase model GCF_000190555.1: Reactions with no subsystem (part 1 of 2)
Organism: Deinococcus proteolyticus MRP
189 reactions and 159 genes.

- 24 UDP-N-acetylglucosamine + Anteisoheptadecanoyllipoteichoic acid (n=24), linked, unsubstituted ⇌ 24 UDP + Anteisoheptadecanoyllipoteichoic acid (n=24), linked, N-acetyl-D-glucosamine in the cytosol. anteisoheptadecanoyl-lipoteichoic acid synthesis (n=24), linked, N-acetylglucosamine substituted (EC 2.7.8.-), encoded by IO79_RS04565.
- Citrate ⇌ Isocitrate in the cytosol. citrate hydroxymutase (EC 4.2.1.3), encoded by IO79_RS05790. KEGG R01324.
- CoA + Myristoyl-ACP ⇌ Myristoyl-CoA + ACP in the cytosol. [Acyl-carrier-protein] acetyltransferase, encoded by IO79_RS09040.
- Glycerol-3-phosphate + Myristoyl-CoA → CoA + 1-tetradecanoyl-sn-glycerol 3-phosphate in the cytosol. myristoyl-glycerol-3-phosphate O-acyltransferase (EC 2.3.1.15), encoded by IO79_RS02160 and IO79_RS05190.
- H+ + Myristoyl-CoA + 1-tetradecanoyl-sn-glycerol 3-phosphate → CoA + 1,2-ditetradecanoyl-sn-glycerol 3-phosphate in the cytosol. myristoyl-1-acylglycerol-3-phosphate O-acyltransferase (EC 2.3.1.51), encoded by IO79_RS09410.
- CoA + H+ + Octodecanoyl-ACP ⇌ strcoa + ACP in the cytosol. stearyl-ACP:[acyl-carrier-protein] transferase (EC 2.3.1.3), encoded by IO79_RS09040.
- H+ + strcoa + 1-octadecanoyl-sn-glycerol 3-phosphate → CoA + 1,2-dioctadecanoyl-sn-glycerol 3-phosphate in the cytosol. stearoyl-1-acylglycerol-3-phosphate O-acyltransferase (EC 2.3.1.51), encoded by IO79_RS09410.
- CoA + 2 H+ + 13-methyl-tetra-decanoyl-ACP ⇌ fa3coa + ACP in the cytosol. 13-methyl-tetra-decanoyl-ACP:[acyl-carrier-protein] transferase (EC 2.3.1.0), encoded by IO79_RS09040.
- Glycerol-3-phosphate + fa3coa → CoA + 1-isopentadecanoyl-sn-glycerol 3-phosphate in the cytosol. isopentadecanoyl-glycerol-3-phosphate O-acyltransferase (EC 2.3.1.15), encoded by IO79_RS02160 and IO79_RS05190.
- fa3coa + 1-isopentadecanoyl-sn-glycerol 3-phosphate → CoA + H+ + 1,2-diisopentadecanoyl-sn-glycerol 3-phosphate in the cytosol. isopentadecanoyl-1-acylglycerol-3-phosphate O-acyltransferase (EC 2.3.1.51), encoded by IO79_RS09410.
- ATP + 1,2-Diisopentadecanoyl-sn-glycerol ⇌ ADP + 1,2-diisopentadecanoyl-sn-glycerol 3-phosphate in the cytosol. isopentadecanoyl-Diacylglycerol kinase (EC 2.7.1.107), encoded by IO79_RS09260.
- CTP + 1,2-diisopentadecanoyl-sn-glycerol 3-phosphate ⇌ PPi + H+ + CDP-1,2-diisopentadecanoylglycerol in the cytosol. isopentadecanoyl-phosphatidate cytidylyltransferase (EC 2.7.7.41), encoded by IO79_RS01875.
- 2-Methylbutyryl-CoA + ACP ⇌ CoA + H+ + 2-methylbutyryl-ACP in the cytosol. 2-methylbutanoyl-CoA:[acyl-carrier-protein] transferase (EC 2.3.1.0), encoded by IO79_RS09040.
- Malonyl-acyl-carrierprotein- + 2-methylbutyryl-ACP → CO2 + ACP + 4-methyl-3-oxo-hexanoyl-ACP in the cytosol. 4-methyl-3-oxo-hexanoyl-ACP:malonyl-[acyl-carrier-protein] C-acyltransferase (decarboxylating) (EC 2.3.1.0), encoded by IO79_RS09045 and IO79_RS09025.
- Isobutyryl-CoA + ACP ⇌ CoA + H+ + isobutyryl-ACP in the cytosol. 2-methylpropionyl-CoA:[acyl-carrier-protein] transferase (EC 2.3.1.0), encoded by IO79_RS09040.
- Malonyl-acyl-carrierprotein- + isobutyryl-ACP → CO2 + ACP + 4-methyl-3-oxo-pentanoyl-ACP in the cytosol. 2-methylpropionyl-ACP:malonyl-[acyl-carrier-protein] C-acyltransferase (decarboxylating) (EC 2.3.1.0), encoded by IO79_RS09045 and IO79_RS09025.
- CoA + 2 H+ + 14-methyl-hexa-decanoyl-ACP ⇌ fa12coa + ACP in the cytosol. 14-methyl-hexa-decanoyl-ACP:[acyl-carrier-protein] transferase (EC 2.3.1.0), encoded by IO79_RS09040.
- fa12coa + 1-anteisoheptadecanoyl-sn-glycerol 3-phosphate → CoA + H+ + 1,2-dianteisoheptadecanoyl-sn-glycerol 3-phosphate in the cytosol. anteisoheptadecanoyl-1-acylglycerol-3-phosphate O-acyltransferase (EC 2.3.1.51), encoded by IO79_RS09410.
- ATP + 1,2-Dianteisoheptadecanoyl-sn-glycerol ⇌ ADP + 1,2-dianteisoheptadecanoyl-sn-glycerol 3-phosphate in the cytosol. anteisoheptadecanoyl-Diacylglycerol kinase (EC 2.7.1.107), encoded by IO79_RS09260.
- CTP + 1,2-dianteisoheptadecanoyl-sn-glycerol 3-phosphate ⇌ PPi + H+ + CDP-1,2-dianteisoheptadecanoylglycerol in the cytosol. anteisoheptadecanoyl-phosphatidate cytidylyltransferase (EC 2.7.7.41), encoded by IO79_RS01875.
- L-Serine + CDP-1,2-dianteisoheptadecanoylglycerol → CMP + 2 H+ + Dianteisoheptadecanoylphosphatidylserine in the cytosol. anteisoheptadecanoyl-CDPdiacylglycerol-serine O-phosphatidyltransferase (EC 2.7.8.8), no gene assigned.
- 2 H+ + Dianteisoheptadecanoylphosphatidylserine → CO2 + Dianteisoheptadecanoylphosphatidylethanolamine in the cytosol. anteisoheptadecanoyl-phosphatidylserine decarboxylase (EC 4.1.1.65), no gene assigned.
- 35.5403 H2O + 40.1102 ATP + 0.00309647 NAD + 0.00309647 NADP + 0.00309647 CoA + 0.00309647 FAD + 0.00309647 Pyridoxal phosphate + 0.00309647 S-Adenosyl-L-methionine + 0.219088 L-Glutamate + 0.00309647 Heme + 0.00309647 Mn2+ + 0.50987 Glycine + 0.00309647 Zn2+ + 0.427934 L-Alanine + 0.135407 GTP + 0.285438 L-Lysine + 0.200831 L-Aspartate + 0.00309647 GSH + 0.00309647 Sulfate + 0.246697 L-Arginine + 0.0841036 CTP + 0.219088 L-Glutamine + 0.179456 L-Serine + 0.00309647 TPP + 0.00309647 Cu2+ + 0.127801 L-Methionine + 0.0908319 UTP + 0.00309647 Ca2+ + 0.0472019 L-Tryptophan + 0.154519 L-Phenylalanine + 0.120677 L-Tyrosine + 0.0761465 L-Cysteine + 0.00309647 Tetrahydrofolate + 0.00309647 Cl- + 0.375389 L-Leucine + 0.0110204 dATP + 0.00309647 Putrescine + 0.0792636 L-Histidine + 0.184355 L-Proline + 0.200831 L-Asparagine + 0.00309647 Co2+ + 0.352233 L-Valine + 0.211073 L-Threonine + 0.00309647 Calomide + 0.00309647 10-Formyltetrahydrofolate + 0.00309647 K+ + 0.00309647 Riboflavin + 0.0210157 dGTP + 0.00309647 Mg + 0.00309647 Spermidine + 0.241799 L-Isoleucine + 0.00309647 5-Methyltetrahydrofolate + 0.0210157 dCTP + 0.0110204 TTP + 0.00309647 Siroheme + 0.0250106 Bactoprenyl diphosphate + 0.00309647 Fe2+ + 0.00309647 fe3 + 0.00309647 ACP + 0.00309647 2-Demethylmenaquinone 8 + 0.0250106 core oligosaccharide lipid A + 0.00309647 Menaquinone 8 + 0.010648 phosphatidylethanolamine dioctadecanoyl + 0.010648 Phosphatidylglycerol dioctadecanoyl + 0.00309647 Ubiquinone-8 + 0.0250106 Peptidoglycan polymer (n subunits) + 0.010648 Diisoheptadecanoylphosphatidylethanolamine + 0.010648 Dianteisoheptadecanoylphosphatidylethanolamine + 0.010648 Diisoheptadecanoylphosphatidylglycerol + 0.010648 Dianteisoheptadecanoylphosphatidylglycerol + 0.010648 Stearoylcardiolipin (B. subtilis) + 0.010648 Isoheptadecanoylcardiolipin (B. subtilis) + 0.010648 Anteisoheptadecanoylcardiolipin (B. subtilis) + Protein biosynthesis + DNA replication + RNA transcription → 40 ADP + 39.9969 Phosphate + 0.48459 PPi + 40 H+ + 0.00309647 Dimethylbenzimidazole + 0.00309647 Cobinamide + Biomass + 0.00309647 apo-ACP + 0.0250106 Peptidoglycan polymer (n-1 subunits) in the cytosol. GramNegativeBiomass auto biomass, no gene assigned.
- Undecaprenyl-diphospho-N-acetylmuramoyl--N-acetylglucosamine-L-ala-D-glu-meso-2-6-diaminopimeloyl-D-ala-D-ala + Peptidoglycan polymer (n-1 subunits) ⇌ Bactoprenyl diphosphate + Peptidoglycan polymer (n subunits) in the cytosol. Peptidoglycan subunit synthesis, encoded by IO79_RS05885 and IO79_RS04295.
- Glycerol-3-phosphate + CDP-1,2-dianteisoheptadecanoylglycerol → CMP + Dianteisoheptadecanoylphosphatidylglycerophosphate in the cytosol. anteisoheptadecanoyl-CDPdiacylglycerol:sn-glycerol-3-phosphate 3-phosphatidyltransferase (EC 2.7.8.5), no gene assigned.
- H2O + Dianteisoheptadecanoylphosphatidylglycerophosphate → Phosphate + H+ + Dianteisoheptadecanoylphosphatidylglycerol in the cytosol. anteisoheptadecanoyl-Phosphatidylglycerophosphate phosphohydrolase (EC 3.1.3.27), no gene assigned.
- 2 Dianteisoheptadecanoylphosphatidylglycerol → Glycerol + Anteisoheptadecanoylcardiolipin (B. subtilis) in the cytosol. anteisoheptadecanoyl-cardiolipin synthase, no gene assigned.
- Glycerol-3-phosphate + fa12coa → CoA + 1-anteisoheptadecanoyl-sn-glycerol 3-phosphate in the cytosol. anteisoheptadecanoyl-glycerol-3-phosphate O-acyltransferase (EC 2.3.1.15), encoded by IO79_RS02160 and IO79_RS05190.
- CoA + 2 H+ + 12-methyl-tetra-decanoyl-ACP ⇌ fa4coa + ACP in the cytosol. 12-methyl-tetra-decanoyl-ACP:[acyl-carrier-protein] transferase (EC 2.3.1.0), encoded by IO79_RS09040.
- Glycerol-3-phosphate + fa4coa → CoA + 1-anteisopentadecanoyl-sn-glycerol 3-phosphate in the cytosol. anteisopentadecanoyl-glycerol-3-phosphate O-acyltransferase (EC 2.3.1.15), encoded by IO79_RS02160 and IO79_RS05190.
- fa4coa + 1-anteisopentadecanoyl-sn-glycerol 3-phosphate → CoA + H+ + 1,2-dianteisopentadecanoyl-sn-glycerol 3-phosphate in the cytosol. anteisopentadecanoyl-1-acylglycerol-3-phosphate O-acyltransferase (EC 2.3.1.51), encoded by IO79_RS09410.
- CTP + 1,2-dianteisopentadecanoyl-sn-glycerol 3-phosphate ⇌ PPi + H+ + CDP-1,2-dianteisopentadecanoylglycerol in the cytosol. anteisopentadecanoyl-phosphatidate cytidylyltransferase (EC 2.7.7.41), encoded by IO79_RS01875.
- ATP + 1,2-Dianteisopentadecanoyl-sn-glycerol ⇌ ADP + 1,2-dianteisopentadecanoyl-sn-glycerol 3-phosphate in the cytosol. anteisopentadecanoyl-Diacylglycerol kinase (EC 2.7.1.107), encoded by IO79_RS09260.
- CoA + 2 H+ + 12-methyl-tridecanoyl-ACP ⇌ fa1coa + ACP in the cytosol. 12-methyl-tridecanoyl-ACP:[acyl-carrier-protein] transferase (EC 2.3.1.0), encoded by IO79_RS09040.
- fa1coa + 1-isotetradecanoyl-sn-glycerol 3-phosphate → CoA + H+ + 1,2-diisotetradecanoyl-sn-glycerol 3-phosphate in the cytosol. isotetradecanoyl-1-acylglycerol-3-phosphate O-acyltransferase (EC 2.3.1.51), encoded by IO79_RS09410.
- CTP + 1,2-diisotetradecanoyl-sn-glycerol 3-phosphate ⇌ PPi + H+ + CDP-1,2-diisotetradecanoylglycerol in the cytosol. isotetradecanoyl-phosphatidate cytidylyltransferase (EC 2.7.7.41), encoded by IO79_RS01875.
- ATP + 1,2-Diisotetradecanoyl-sn-glycerol ⇌ ADP + 1,2-diisotetradecanoyl-sn-glycerol 3-phosphate in the cytosol. isotetradecanoyl-Diacylglycerol kinase (EC 2.7.1.107), encoded by IO79_RS09260.
- Glycerol-3-phosphate + fa1coa → CoA + 1-isotetradecanoyl-sn-glycerol 3-phosphate in the cytosol. isotetradecanoyl-glycerol-3-phosphate O-acyltransferase (EC 2.3.1.15), encoded by IO79_RS02160 and IO79_RS05190.
- CoA + 2 H+ + 15-methyl-hexa-decanoyl-ACP ⇌ fa11coa + ACP in the cytosol. 15-methyl-hexa-decanoyl-ACP:[acyl-carrier-protein] transferase (EC 2.3.1.0), encoded by IO79_RS09040.
- Glycerol-3-phosphate + fa11coa → CoA + 1-isoheptadecanoyl-sn-glycerol 3-phosphate in the cytosol. isoheptadecanoyl-glycerol-3-phosphate O-acyltransferase (EC 2.3.1.15), encoded by IO79_RS02160 and IO79_RS05190.
- fa11coa + 1-isoheptadecanoyl-sn-glycerol 3-phosphate → CoA + H+ + 1,2-diisoheptadecanoyl-sn-glycerol 3-phosphate in the cytosol. isoheptadecanoyl-1-acylglycerol-3-phosphate O-acyltransferase (EC 2.3.1.51), encoded by IO79_RS09410.
- ATP + 1,2-Diisoheptadecanoyl-sn-glycerol ⇌ ADP + 1,2-diisoheptadecanoyl-sn-glycerol 3-phosphate in the cytosol. isoheptadecanoyl-Diacylglycerol kinase (EC 2.7.1.107), encoded by IO79_RS09260.
- CTP + 1,2-diisoheptadecanoyl-sn-glycerol 3-phosphate ⇌ PPi + H+ + CDP-1,2-diisoheptadecanoylglycerol in the cytosol. isoheptadecanoyl-phosphatidate cytidylyltransferase (EC 2.7.7.41), encoded by IO79_RS01875.
- L-Serine + CDP-1,2-diisoheptadecanoylglycerol → CMP + 2 H+ + Diisoheptadecanoylphosphatidylserine in the cytosol. isoheptadecanoyl-CDPdiacylglycerol-serine O-phosphatidyltransferase (EC 2.7.8.8), no gene assigned.
- 2 H+ + Diisoheptadecanoylphosphatidylserine → CO2 + Diisoheptadecanoylphosphatidylethanolamine in the cytosol. isoheptadecanoyl-phosphatidylserine decarboxylase (EC 4.1.1.65), no gene assigned.
- Glycerol-3-phosphate + CDP-1,2-diisoheptadecanoylglycerol → CMP + Diisoheptadecanoylphosphatidylglycerophosphate in the cytosol. isoheptadecanoyl-CDPdiacylglycerol:sn-glycerol-3-phosphate 3-phosphatidyltransferase (EC 2.7.8.5), no gene assigned.
- H2O + Diisoheptadecanoylphosphatidylglycerophosphate → Phosphate + H+ + Diisoheptadecanoylphosphatidylglycerol in the cytosol. isoheptadecanoyl-Phosphatidylglycerophosphate phosphohydrolase (EC 3.1.3.27), no gene assigned.
- 2 Diisoheptadecanoylphosphatidylglycerol → Glycerol + Isoheptadecanoylcardiolipin (B. subtilis) in the cytosol. isoheptadecanoyl-cardiolipin synthase, no gene assigned.
- CoA + 2 H+ + 14-methyl-pentadecanoyl-ACP ⇌ fa6coa + ACP in the cytosol. 14-methyl-pentadecanoyl-ACP:[acyl-carrier-protein] transferase (EC 2.3.1.0), encoded by IO79_RS09040.
- fa6coa + 1-isohexadecanoyl-sn-glycerol 3-phosphate → CoA + H+ + 1,2-diisohexadecanoyl-sn-glycerol 3-phosphate in the cytosol. isohexadecanoyl-1-acylglycerol-3-phosphate O-acyltransferase (EC 2.3.1.51), encoded by IO79_RS09410.
- CTP + 1,2-diisohexadecanoyl-sn-glycerol 3-phosphate ⇌ PPi + H+ + CDP-1,2-diisohexadecanoylglycerol in the cytosol. isohexadecanoyl-phosphatidate cytidylyltransferase (EC 2.7.7.41), encoded by IO79_RS01875.
- ATP + 1,2-Diisohexadecanoyl-sn-glycerol ⇌ ADP + 1,2-diisohexadecanoyl-sn-glycerol 3-phosphate in the cytosol. isohexadecanoyl-Diacylglycerol kinase (EC 2.7.1.107), encoded by IO79_RS09260.
- Glycerol-3-phosphate + fa6coa → CoA + 1-isohexadecanoyl-sn-glycerol 3-phosphate in the cytosol. isohexadecanoyl-glycerol-3-phosphate O-acyltransferase (EC 2.3.1.15), encoded by IO79_RS02160 and IO79_RS05190.
- Isovaleryl-CoA + ACP ⇌ CoA + H+ + isovaleryl-ACP in the cytosol. 3-methylbutanoyl-CoA:[acyl-carrier-protein] transferase (EC 2.3.1.0), encoded by IO79_RS09040.
- Malonyl-acyl-carrierprotein- + isovaleryl-ACP → CO2 + ACP + 5-methyl-3-oxo-hexanoyl-ACP in the cytosol. 3-methylbutanoyl-ACP:malonyl-[acyl-carrier-protein] C-acyltransferase (decarboxylating) (EC 2.3.1.0), encoded by IO79_RS09045 and IO79_RS09025.
- NADPH + H+ + 5-methyl-3-oxo-hexanoyl-ACP ⇌ NADP + 5-methyl-3-hydroxy-hexanoyl-ACP in the cytosol. 5-methyl-3-oxo-hexanoyl-ACP:NADP+ oxidoreductase (EC 1.1.1.0), encoded by IO79_RS13290 and IO79_RS09155 and IO79_RS09760 and IO79_RS08100 and IO79_RS03985 and IO79_RS09035 and IO79_RS04325.
- 5-methyl-3-hydroxy-hexanoyl-ACP → H2O + 5-methyl-trans-hex-2-enoyl-ACP in the cytosol. 5-methyl-3-hydroxy-hexanoyl-ACP hydro-lyase (EC 4.2.1.0), no gene assigned.
- NADH + H+ + 5-methyl-trans-hex-2-enoyl-ACP → NAD + 5-methyl-hexanoyl-ACP in the cytosol. 5-methyl-trans-hex-2-enoyl-ACP:NAD+ oxidoreductase (A-specific) (EC 1.3.1.0), encoded by IO79_RS06595.
- Malonyl-acyl-carrierprotein- + 5-methyl-hexanoyl-ACP → CO2 + ACP + 7-methyl-3-oxo-octanoyl-ACP in the cytosol. 5-methyl-hexanoyl-ACP:malonyl-[acyl-carrier-protein] C-acyltransferase (decarboxylating) (EC 2.3.1.0), encoded by IO79_RS09045 and IO79_RS09025.
- NADPH + H+ + 7-methyl-3-oxo-octanoyl-ACP ⇌ NADP + 7-methyl-3-hydroxy-octanoyl-ACP in the cytosol. 7-methyl-3-oxo-octanoyl-ACP:NADP+ oxidoreductase (EC 1.1.1.0), encoded by IO79_RS13290 and IO79_RS09155 and IO79_RS09760 and IO79_RS03985 and IO79_RS08100 and IO79_RS09035 and IO79_RS04325.
- 7-methyl-3-hydroxy-octanoyl-ACP → H2O + 7-methyl-trans-oct-2-enoyl-ACP in the cytosol. 7-methyl-3-hydroxy-octanoyl-ACP hydro-lyase (EC 4.2.1.0), no gene assigned.
- NADH + H+ + 7-methyl-trans-oct-2-enoyl-ACP → NAD + 7-methyl-octanoyl-ACP in the cytosol. 7-methyl-trans-oct-2-enoyl-ACP:NAD+ oxidoreductase (A-specific) (EC 1.3.1.0), encoded by IO79_RS06595.
- Malonyl-acyl-carrierprotein- + 7-methyl-octanoyl-ACP → CO2 + ACP + 9-methyl-3-oxo-decanoyl-ACP in the cytosol. 7-methyl-octanoyl-ACP:malonyl-[acyl-carrier-protein] C-acyltransferase (decarboxylating) (EC 2.3.1.0), encoded by IO79_RS09045 and IO79_RS09025.
- NADPH + H+ + 9-methyl-3-oxo-decanoyl-ACP ⇌ NADP + 9-methyl-3-hydroxy-decanoyl-ACP in the cytosol. 9-methyl-3-oxo-decanoyl-ACP:NADP+ oxidoreductase (EC 1.1.1.0), encoded by IO79_RS13290 and IO79_RS09760 and IO79_RS09155 and IO79_RS03985 and IO79_RS08100 and IO79_RS09035 and IO79_RS04325.
- 9-methyl-3-hydroxy-decanoyl-ACP → H2O + 9-methyl-trans-dec-2-enoyl-ACP in the cytosol. 9-methyl-3-hydroxy-decanoyl-ACP hydro-lyase (EC 4.2.1.0), no gene assigned.
- NADH + H+ + 9-methyl-trans-dec-2-enoyl-ACP → NAD + 9-methyl-decanoyl-ACP in the cytosol. 9-methyl-trans-dec-2-enoyl-ACP:NAD+ oxidoreductase (A-specific) (EC 1.3.1.0), encoded by IO79_RS06595.
- Malonyl-acyl-carrierprotein- + 9-methyl-decanoyl-ACP → CO2 + ACP + 11-methyl-3-oxo-dodecanoyl-ACP in the cytosol. 9-methyl-decanoyl-ACP:malonyl-[acyl-carrier-protein] C-acyltransferase (decarboxylating) (EC 2.3.1.0), encoded by IO79_RS09045 and IO79_RS09025.
- NADPH + H+ + 11-methyl-3-oxo-dodecanoyl-ACP ⇌ NADP + 11-methyl-3-hydroxy-dodecanoyl-ACP in the cytosol. 11-methyl-3-oxo-dodecanoyl-ACP:NADP+ oxidoreductase (EC 1.1.1.0), encoded by IO79_RS13290 and IO79_RS09155 and IO79_RS09760 and IO79_RS03985 and IO79_RS08100 and IO79_RS09035 and IO79_RS04325.
- 11-methyl-3-hydroxy-dodecanoyl-ACP → H2O + 11-methyl-trans-dodec-2-enoyl-ACP in the cytosol. 11-methyl-3-hydroxy-dodecanoyl-ACP hydro-lyase (EC 4.2.1.0), no gene assigned.
- NADH + H+ + 11-methyl-trans-dodec-2-enoyl-ACP → NAD + 11-methyl-dodecanoyl-ACP in the cytosol. 11-methyl-trans-dodec-2-enoyl-ACP:NAD+ oxidoreductase (A-specific) (EC 1.3.1.0), encoded by IO79_RS06595.
- Malonyl-acyl-carrierprotein- + 11-methyl-dodecanoyl-ACP → CO2 + ACP + 13-methyl-3-oxo-tetra-decanoyl-ACP in the cytosol. 11-methyl-dodecanoyl-ACP:malonyl-[acyl-carrier-protein] C-acyltransferase (decarboxylating) (EC 2.3.1.0), encoded by IO79_RS09045 and IO79_RS09025.
- NADPH + H+ + 13-methyl-3-oxo-tetra-decanoyl-ACP ⇌ NADP + 13-methyl-3-hydroxy-tetra-decanoyl-ACP in the cytosol. 13-methyl-3-oxo-tetra-decanoyl-ACP:NADP+ oxidoreductase (EC 1.1.1.0), encoded by IO79_RS13290 and IO79_RS09155 and IO79_RS09760 and IO79_RS03985 and IO79_RS08100 and IO79_RS09035 and IO79_RS04325.
- 13-methyl-3-hydroxy-tetra-decanoyl-ACP → H2O + 13-methyl-trans-tetra-dec-2-enoyl-ACP in the cytosol. 13-methyl-3-hydroxy-tetra-decanoyl-ACP hydro-lyase (EC 4.2.1.0), no gene assigned.
- NADH + H+ + 13-methyl-trans-tetra-dec-2-enoyl-ACP → NAD + 13-methyl-tetra-decanoyl-ACP in the cytosol. 13-methyl-trans-tetra-dec-2-enoyl-ACP:NAD+ oxidoreductase (A-specific) (EC 1.3.1.0), encoded by IO79_RS06595.
- Malonyl-acyl-carrierprotein- + 13-methyl-tetra-decanoyl-ACP → CO2 + ACP + 15-methyl-3-oxo-hexa-decanoyl-ACP in the cytosol. 13-methyl-tetra-decanoyl-ACP:malonyl-[acyl-carrier-protein] C-acyltransferase (decarboxylating) (EC 2.3.1.0), encoded by IO79_RS09045 and IO79_RS09025.
- NADPH + H+ + 15-methyl-3-oxo-hexa-decanoyl-ACP ⇌ NADP + 15-methyl-3-hydroxy-hexa-decanoyl-ACP in the cytosol. 15-methyl-3-oxo-hexa-decanoyl-ACP:NADP+ oxidoreductase (EC 1.1.1.0), encoded by IO79_RS13290 and IO79_RS09155 and IO79_RS09760 and IO79_RS03985 and IO79_RS08100 and IO79_RS09035 and IO79_RS04325.
- 15-methyl-3-hydroxy-hexa-decanoyl-ACP → H2O + 15-methyl-trans-hexa-dec-2-enoyl-ACP in the cytosol. 15-methyl-3-hydroxy-hexa-decanoyl-ACP hydro-lyase (EC 4.2.1.0), no gene assigned.
- NADH + H+ + 15-methyl-trans-hexa-dec-2-enoyl-ACP → NAD + 15-methyl-hexa-decanoyl-ACP in the cytosol. 15-methyl-trans-hexa-dec-2-enoyl-ACP:NAD+ oxidoreductase (A-specific) (EC 1.3.1.0), encoded by IO79_RS06595.
- NADPH + H+ + 4-methyl-3-oxo-pentanoyl-ACP ⇌ NADP + 4-methyl-3-hydroxy-pentanoyl-ACP in the cytosol. 4-methyl-3-oxo-pentanoyl-ACP:NADP+ oxidoreductase (EC 1.1.1.0), encoded by IO79_RS13290 and IO79_RS09155 and IO79_RS09760 and IO79_RS03985 and IO79_RS08100 and IO79_RS09035 and IO79_RS04325.
- NADPH + H+ + 4-methyl-3-oxo-hexanoyl-ACP ⇌ NADP + 4-methyl-3-hydroxy-hexanoyl-ACP in the cytosol. 4-methyl-3-oxo-hexanoyl-ACP:NADP+ oxidoreductase (EC 1.1.1.0), encoded by IO79_RS13290 and IO79_RS09760 and IO79_RS09155 and IO79_RS03985 and IO79_RS08100 and IO79_RS09035 and IO79_RS04325.
- 4-methyl-3-hydroxy-hexanoyl-ACP → H2O + 4-methyl-trans-hex-2-enoyl-ACP in the cytosol. 4-methyl-3-hydroxy-hexanoyl-ACP hydro-lyase (EC 4.2.1.0), no gene assigned.
- NADH + H+ + 4-methyl-trans-hex-2-enoyl-ACP → NAD + 4-methyl-hexanoyl-ACP in the cytosol. 4-methyl-trans-hex-2-enoyl-ACP:NAD+ oxidoreductase (A-specific) (EC 1.3.1.0), encoded by IO79_RS06595.
- Malonyl-acyl-carrierprotein- + 4-methyl-hexanoyl-ACP → CO2 + ACP + 6-methyl-3-oxo-octanoyl-ACP in the cytosol. 4-methyl-hexanoyl-ACP:malonyl-[acyl-carrier-protein] C-acyltransferase (decarboxylating) (EC 2.3.1.0), encoded by IO79_RS09045 and IO79_RS09025.
- NADPH + H+ + 6-methyl-3-oxo-octanoyl-ACP ⇌ NADP + 6-methyl-3-hydroxy-octanoyl-ACP in the cytosol. 6-methyl-3-oxo-octanoyl-ACP:NADP+ oxidoreductase (EC 1.1.1.0), encoded by IO79_RS13290 and IO79_RS09155 and IO79_RS09760 and IO79_RS03985 and IO79_RS08100 and IO79_RS09035 and IO79_RS04325.
- 6-methyl-3-hydroxy-octanoyl-ACP → H2O + 6-methyl-trans-oct-2-enoyl-ACP in the cytosol. 6-methyl-3-hydroxy-octanoyl-ACP hydro-lyase (EC 4.2.1.0), no gene assigned.
- NADH + H+ + 6-methyl-trans-oct-2-enoyl-ACP → NAD + 6-methyl-octanoyl-ACP in the cytosol. 6-methyl-trans-oct-2-enoyl-ACP:NAD+ oxidoreductase (A-specific) (EC 1.3.1.0), encoded by IO79_RS06595.
- Malonyl-acyl-carrierprotein- + 6-methyl-octanoyl-ACP → CO2 + ACP + 8-methyl-3-oxo-decanoyl-ACP in the cytosol. 6-methyl-octanoyl-ACP:malonyl-[acyl-carrier-protein] C-acyltransferase (decarboxylating) (EC 2.3.1.0), encoded by IO79_RS09045 and IO79_RS09025.
- NADPH + H+ + 8-methyl-3-oxo-decanoyl-ACP ⇌ NADP + 8-methyl-3-hydroxy-decanoyl-ACP in the cytosol. 8-methyl-3-oxo-decanoyl-ACP:NADP+ oxidoreductase (EC 1.1.1.0), encoded by IO79_RS13290 and IO79_RS09760 and IO79_RS09155 and IO79_RS08100 and IO79_RS03985 and IO79_RS09035 and IO79_RS04325.
- 8-methyl-3-hydroxy-decanoyl-ACP → H2O + 8-methyl-trans-dec-2-enoyl-ACP in the cytosol. 8-methyl-3-hydroxy-decanoyl-ACP hydro-lyase (EC 4.2.1.0), no gene assigned.
- NADH + H+ + 8-methyl-trans-dec-2-enoyl-ACP → NAD + 8-methyl-decanoyl-ACP in the cytosol. 8-methyl-trans-dec-2-enoyl-ACP:NAD+ oxidoreductase (A-specific) (EC 1.3.1.0), encoded by IO79_RS06595.